Pathway: Protein export - Staphylococcus aureus CA-347 (MRSA)
KEGG pathway sauc03060
Organism: Staphylococcus aureus CA-347 (MRSA) (Prokaryotes > Bacteria > Bacilli > Staphylococcus)
The steps and any description are KEGG's general ones. This genome's genes are matched to them by orthology.
Class: Genetic Information Processing > Folding, sorting and degradation

[Genes]
  secA2 (CA347_2727): preprotein translocase subunit SecA [K03070; EC 7.4.2.8]
  secA (CA347_771): preprotein translocase subunit SecA [K03070; EC 7.4.2.8]
  secE (CA347_551): preprotein translocase subunit SecE [K03073]
  secG (CA347_798): preprotein translocase subunit SecG [K03075]
  secY (CA347_2311): preprotein translocase subunit SecY [K03076]
  secY2 (CA347_2731): preprotein translocase subunit SecY [K03076]
  lepB (CA347_885): signal peptidase I [K03100; EC 3.4.21.89]
  lepB (CA347_886): signal peptidase I [K03100; EC 3.4.21.89]
  lspA (CA347_1111): signal peptidase II [K03101; EC 3.4.23.36]
  ffh (CA347_1153): signal recognition particle subunit SRP54 [K03106; EC 3.6.5.4]
  ftsY (CA347_1151): fused signal recognition particle receptor [K03110]
  tatA (CA347_360): sec-independent protein translocase protein TatA [K03116]
  tatC (CA347_359): sec-independent protein translocase protein TatC [K03118]
  yajC (CA347_1631): preprotein translocase subunit YajC [K03210]
  oxaA (CA347_2170): YidC/Oxa1 family membrane protein insertase [K03217]
  secDF (CA347_1630): SecD/SecF fusion protein [K12257]
